Shewanella_frigidimarina_NCIMB_400_SEED_model (yw595/SEED): Pyruvate Alanine Serine Interconversions
Organism: Shewanella frigidimarina NCIMB 400
5 reactions and 4 genes.

reaction | equation | compartment | EC | gene rule | PMID
L-Alanine:NAD+ oxidoreductase (deaminating) | H2O + NAD + L-Alanine <=> NADH + NH3 + Pyruvate + H+ | cytosol | 1.4.1.1 | peg.1729 | -
L-Alanine:3-oxopropanoate aminotransferase | L-Alanine + 3-Oxopropanoate <=> Pyruvate + beta-Alanine | cytosol | 2.6.1.18 | peg.2902 | -
L-Alanine:3-oxopropanoate aminotransferase | L-Alanine + 3-Oxo-2-methylpropanoate <=> Pyruvate + L-3-Amino-isobutyrate | cytosol | 2.6.1.18 | peg.2902 | -
L-Alanine:glyoxylate aminotransferase | L-Alanine + Glyoxalate <=> Pyruvate + Glycine | cytosol | 2.6.1.44 | peg.408 | -
L-serine ammonia-lyase | L-Serine => NH3 + Pyruvate | cytosol | 4.3.1.15 | peg.652 | -

Genes: peg.1729, peg.2902, peg.652, peg.408